Pentose phosphate pathway in Treponema pallidum subsp. pallidum str. Nichols
Subsystem of Treponema pallidum subsp. pallidum str. Nichols SEED model (ModelSEED/ProjectNotebooks), a genome-scale metabolic model of Treponema pallidum subsp. pallidum str. Nichols. It holds 4 reactions and 3 genes.

- D-fructose-6-phosphate + Glyceraldehyde3-phosphate <=> D-Xylulose5-phosphate + D-Erythrose4-phosphate in the cytosol. D-Fructose 6-phosphate:D-glyceraldehyde-3-phosphate glycolaldehyde (EC 2.2.1.1), encoded by peg.558.
- D-Ribulose5-phosphate <=> D-Xylulose5-phosphate in the cytosol. D-Ribulose-5-phosphate 3-epimerase (EC 5.1.3.1), encoded by peg.939.
- Glyceraldehyde3-phosphate + Sedoheptulose7-phosphate <=> ribose-5-phosphate + D-Xylulose5-phosphate in the cytosol. Sedoheptulose-7-phosphate:D-glyceraldehyde-3-phosphate (EC 2.2.1.1), encoded by peg.558.
- NADP + beta-D-Glucose 6-phosphate <=> NADPH + H+ + 6-phospho-D-glucono-1-5-lactone in the cytosol. beta-D-Glucose-6-phosphate:NADP+ 1-oxoreductase (EC 1.1.1.49), encoded by peg.478.

Genes: peg.558, peg.939, peg.478